HNC47_without_fbc (Kange2014/dGSMEF): genome-scale metabolic model of an organism or community that the file does not name
File HNC47_without_fbc.xml in the GitHub repository Kange2014/dGSMEF.

The model has 2784 reactions, 2364 metabolites and 1349 genes. Metabolites by compartment: cytosol 1118, extracellular space 769, periplasm 477.
The model file names no subsystems; reactions are grouped by the subsystem or pathway that their identifiers have in BiGG, VMH, KEGG or MetaCyc, so a group may be only a fragment of its pathway.

Subsystems (reactions, genes):
- Exchange and demand reactions: 385, 0
- Transport, Inner Membrane: 344, 250
- Transport, Outer Membrane Porin: 290, 8
- Glycerophospholipid metabolism: 248, 26
- Cofactor and Prosthetic Group Biosynthesis: 228, 178
- Alternate Carbon Metabolism: 193, 171
- Nucleotide Salvage Pathway: 142, 78
- Cell Envelope Biosynthesis: 134, 52
- Inorganic Ion Transport and Metabolism: 118, 78
- Lipopolysaccharide Biosynthesis / Recycling: 72, 52
- Membrane Lipid Metabolism: 55, 15
- Oxidative Phosphorylation: 50, 97
- Arginine and proline metabolism: 41, 41
- Transport, Outer Membrane: 41, 24
- Murein Recycling: 37, 28
- Purine and Pyrimidine Biosynthesis: 27, 22
- Tyrosine, Tryptophan, and Phenylalanine Metabolism: 23, 24
- tRNA charging: 22, 24
- Glycolysis / Gluconeogenesis: 22, 33
- Valine, leucine, and isoleucine metabolism: 18, 16
- Threonine and Lysine Metabolism: 18, 18
- Transport: 18, 17
- Nitrogen metabolism: 15, 19
- Murein Biosynthesis: 15, 10
- Aromatic Acid Breakdown: 15, 16
- Citric Acid Cycle: 14, 21
- Cysteine Metabolism: 14, 23
- Methionine Metabolism: 14, 13
- Glycine and Serine Metabolism: 14, 14
- Pyruvate metabolism: 12, 30
- Pentose phosphate pathway: 12, 14
- Histidine metabolism: 11, 10
- Alanine and Aspartate Metabolism: 10, 12
- Methylglyoxal Metabolism: 9, 8
- Folate Metabolism: 9, 10
- 4 hydroxyphenylacetate catabolism: 9, 8
- Reactions with no subsystem: 8, 14
- Anaplerotic Reactions: 8, 10
- Intracellular demand: 7, 0
- Glutamate metabolism: 6, 10
- Biomass and maintenance functions: 4, 2
- Glyoxylate Metabolism: 4, 4
- Alternate Carbon source: 4, 6
- Glutathione metabolism: 3, 1
- Lysine metabolism: 3, 3
- Alternate Carbon: 2, 1
- ROS Detoxification: 2, 4
- Respiration: 2, 1
- Sulfur metabolism: 2, 3
- Glycine, serine, alanine, and threonine metabolism: 2, 2
- Tyrosine metabolism: 2, 2
- penicillin breakdown: 2, 4
- Phenylalanine metabolism: 2, 6
- NAD Metabolism: 2, 1
- Glycine, serine and threonine metabolism: 1, 1
- Alternate Carbon and Nitrogen source, Amines and Polyamines Metabolism: 1, 1
- Other Amino Acid Metabolism: 1, 1
- Sulfite metabolism: 1, 1
- Iron uptake and metabolism: 1, 3
- Butanoate metabolism: 1, 2
- Selenoamino acid metabolism: 1, 1
- Cofactor and Prosthetic Group Metabolism: 1, 4
- Nucleotides and nucleic acids: 1, 0
- Translation: 1, 1
- Tryptophan metabolism: 1, 1
- Benzoate degradation: 1, 1
- Purine metabolism: 1, 1
- Ubiquinone Biosynthesis: 1, 1
- Glyoxylate and dicarboxylate metabolism: 1, 1
- Urea cycle and metabolism of amino groups: 1, 1
- Glycerolipid metabolism: 1, 1
- Teichoic acid biosynthesis: 1, 1
- Raffinose Metabolism: 1, 1
- Lipopolysaccharide biosynthesis: 1, 1

Biomass reaction E. coli biomass objective function (iJO1366) - WT - with 53.95 GAM estimate: 0.000223 Protoheme [cytosol] + 2.4e-05 Co2+ [cytosol] + 0.024805 DTTP [cytosol] + 0.255712 L-Glutamine [cytosol] + 0.000223 Adenosylcobalamin [cytosol] + 0.055234 L-Tryptophan [cytosol] + 0.000168 Coenzyme A [cytosol] + 0.149336 L-Methionine [cytosol] + 0.000307 Nickel [cytosol] + 0.000223 2-Demethylmenaquinol 8 [cytosol] + 0.012366 Phosphatidylethanolamine (dihexadecanoyl, n-C16:0) [cytosol] + 0.007428 Fe3+ [cytosol] + 0.154187 Glycogen [cytosol] + 0.092056 L-Histidine [cytosol] + 0.333448 L-Lysine [cytosol] + 0.006388 Fe2+ [cytosol] + 0.008253 Magnesium [cytosol] + 0.004957 Phosphatidylethanolamine (dioctadec-11-enoyl, n-C18:1) [cytosol] + 0.000223 Flavin adenine dinucleotide oxidized [cytosol] + 0.001345 Two linked disacharide tripeptide murein units (uncrosslinked, middle of chain) [periplasm] + 0.000112 Nicotinamide adenine dinucleotide phosphate [cytosol] + 0.129799 CTP [cytosol] + 5.5e-05 Undecaprenyl diphosphate [cytosol] + 3.1e-05 Malonyl-CoA [cytosol] + 54.12 ATP [cytosol] + 0.025612 DCTP [cytosol] + 0.012379 Ammonium [cytosol] + 0.246506 L-Threonine [cytosol] + 0.088988 L-Cysteine [cytosol] + 0.000223 Enterochelin [cytosol] + 0.000116 Bis-molybdopterin guanine dinucleotide [cytosol] + 2e-06 Biotin [cytosol] + 0.000223 5,10-Methylenetetrahydrofolate [cytosol] + 0.000223 Thiamine diphosphate [cytosol] + 0.499149 L-Alanine [cytosol] + 0.28742 L-Arginine [cytosol] + 0.000248 [4Fe-4S] iron-sulfur cluster [cytosol] + 0.000223 Chorismate [cytosol] + 0.004952 Chloride [cytosol] + 0.000674 Cu2+ [cytosol] + 0.180021 L-Phenylalanine [cytosol] + 3e-06 Lipoate (protein bound) [cytosol] + 0.005707 Phosphatidylglycerol (dihexadecanoyl, n-C16:0) [cytosol] + 2.5e-05 [2Fe-2S] iron-sulfur cluster [cytosol] + 0.000335 Nicotinamide adenine dinucleotide phosphate - reduced [cytosol] + 0.002288 Phosphatidylglycerol (dioctadec-11-enoyl, n-C18:1) [cytosol] + 0.004952 Calcium [cytosol] + 0.000658 Mn2+ [cytosol] + 0.004439 Phosphatidylglycerol (dihexadec-9-enoyl, n-C16:1) [cytosol] + 0.209684 L-Serine [cytosol] + 0.000223 Pyridoxal 5'-phosphate [cytosol] + 0.03327 Putrescine [cytosol] + 0.000223 Menaquinol 8 [cytosol] + 0.000223 Heme O [cytosol] + 0.18569 Potassium [cytosol] + 0.133993 L-Tyrosine [cytosol] + 48.7529 H2O [cytosol] + 0.000223 Siroheme [cytosol] + 0.000223 5,6,7,8-Tetrahydrofolate [cytosol] + 0.005381 Two linked disacharide tetrapeptide murein units (uncrosslinked, middle of chain) [periplasm] + 0.005448 Two disacharide linked murein units, tetrapeptide corsslinked tetrapeptide (A2pm->D-ala) (middle of chain) [periplasm] + 0.000673 Three disacharide linked murein units (tetrapeptide crosslinked tetrapeptide (A2pm->D-ala) & tetrapeptide corsslinked tetrapeptide (A2pm->D-ala)) (middle of chain) [periplasm] + 0.009618 Phosphatidylethanolamine (dihexadec-9enoyl, n-C16:1) [cytosol] + 7e-06 Molybdate [cytosol] + 0.004126 Sulfate [cytosol] + 0.595297 Glycine [cytosol] + 0.000223 Riboflavin [cytosol] + 0.000605 Two disacharide linked murein units, tripeptide crosslinked tetrapeptide (A2pm->D-ala) (middle of chain) [periplasm] + 0.006744 Spermidine [cytosol] + 0.411184 L-Valine [cytosol] + 0.004892 Phosphatidylglycerol (dihexadecanoyl, n-C16:0) [periplasm] + 0.234232 L-Aspartate [cytosol] + 0.209121 GTP [cytosol] + 9.8e-05 Succinyl-CoA [cytosol] + 0.024805 DATP [cytosol] + 0.214798 L-Proline [cytosol] + 0.000223 S-Adenosyl-L-methionine [cytosol] + 0.001961 Phosphatidylglycerol (dioctadec-11-enoyl, n-C18:1) [periplasm] + 7e-06 Molybdopterin guanine dinucleotide [cytosol] + 0.003805 Phosphatidylglycerol (dihexadec-9-enoyl, n-C16:1) [periplasm] + 7e-06 Molybdopterin cytosine dinucleotide [cytosol] + 0.000279 Acetyl-CoA [cytosol] + 0.002944 Cardiolipin (tetrahexadecanoyl, n-C16:0) [periplasm] + 0.00229 Cardiolipin (tetrahexadec-9-enoyl, n-C16:1) [periplasm] + 0.140101 UTP [cytosol] + 0.00118 Cardiolipin (tetraoctadec-11-enoyl, n-C18:1) [periplasm] + 0.024732 Phosphatidylethanolamine (dihexadec-9enoyl, n-C16:1) [periplasm] + 0.000223 5-Methyltetrahydrofolate [cytosol] + 0.234232 L-Asparagine [cytosol] + 0.012747 Phosphatidylethanolamine (dioctadec-11-enoyl, n-C18:1) [periplasm] + 0.255712 L-Glutamate [cytosol] + 0.001787 Nicotinamide adenine dinucleotide [cytosol] + 0.000324 Zinc [cytosol] + 0.031798 Phosphatidylethanolamine (dihexadecanoyl, n-C16:0) [periplasm] + 0.025612 DGTP [cytosol] + 0.000223 10-Formyltetrahydrofolate [cytosol] + 0.000223 Ubiquinol-8 [cytosol] + 0.437778 L-Leucine [cytosol] + 0.000223 Reduced glutathione [cytosol] + 0.282306 L-Isoleucine [cytosol] + 0.008151 Core oligosaccharide lipid A [extracellular space] + 4.5e-05 Nicotinamide adenine dinucleotide - reduced [cytosol] => 53.9459 Phosphate [cytosol] + 53.95 H+ [cytosol] + 0.749831 Diphosphate [cytosol] + 53.95 ADP [cytosol]

Biomass reaction E. coli biomass objective function (iJO1366) - core - with 53.95 GAM estimate: 0.241055 L-Aspartate [cytosol] + 0.02106 Phosphatidylethanolamine (dihexadec-9enoyl, n-C16:1) [periplasm] + 54.1248 ATP [cytosol] + 0.027017 DGTP [cytosol] + 0.153686 L-Methionine [cytosol] + 0.221055 L-Proline [cytosol] + 0.027017 DCTP [cytosol] + 0.00026 [4Fe-4S] iron-sulfur cluster [cytosol] + 0.253687 L-Threonine [cytosol] + 0.000223 Riboflavin [cytosol] + 0.26316 L-Glutamine [cytosol] + 0.09158 L-Cysteine [cytosol] + 0.000223 S-Adenosyl-L-methionine [cytosol] + 0.343161 L-Lysine [cytosol] + 0.295792 L-Arginine [cytosol] + 0.000341 Zinc [cytosol] + 0.137896 L-Tyrosine [cytosol] + 2e-06 Biotin [cytosol] + 0.000323 Nickel [cytosol] + 0.000691 Mn2+ [cytosol] + 0.215096 GTP [cytosol] + 0.019456 KDO(2)-lipid IV(A) [extracellular space] + 0.133508 CTP [cytosol] + 0.000122 Bis-molybdopterin guanine dinucleotide [cytosol] + 0.013894 Two disacharide linked murein units, pentapeptide crosslinked tetrapeptide (A2pm->D-ala) (middle of chain) [periplasm] + 2.5e-05 Co2+ [cytosol] + 0.290529 L-Isoleucine [cytosol] + 7e-06 Molybdate [cytosol] + 0.017868 Phosphatidylethanolamine (dihexadecanoyl, n-C16:0) [cytosol] + 0.000223 Siroheme [cytosol] + 0.005205 Calcium [cytosol] + 0.000223 Pyridoxal 5'-phosphate [cytosol] + 0.007808 Fe3+ [cytosol] + 0.026166 DTTP [cytosol] + 0.513689 L-Alanine [cytosol] + 0.006715 Fe2+ [cytosol] + 0.241055 L-Asparagine [cytosol] + 0.000223 Thiamine diphosphate [cytosol] + 0.056843 L-Tryptophan [cytosol] + 0.26316 L-Glutamate [cytosol] + 0.026166 DATP [cytosol] + 0.000447 Nicotinamide adenine dinucleotide phosphate [cytosol] + 0.013013 Ammonium [cytosol] + 0.054154 Phosphatidylethanolamine (dihexadec-9enoyl, n-C16:1) [cytosol] + 0.045946 Phosphatidylethanolamine (dihexadecanoyl, n-C16:0) [periplasm] + 0.094738 L-Histidine [cytosol] + 0.612638 Glycine [cytosol] + 0.000223 Protoheme [cytosol] + 0.005205 Chloride [cytosol] + 0.008675 Magnesium [cytosol] + 0.423162 L-Valine [cytosol] + 0.000709 Cu2+ [cytosol] + 0.185265 L-Phenylalanine [cytosol] + 0.144104 UTP [cytosol] + 0.195193 Potassium [cytosol] + 0.450531 L-Leucine [cytosol] + 0.000223 Flavin adenine dinucleotide oxidized [cytosol] + 0.004338 Sulfate [cytosol] + 48.6015 H2O [cytosol] + 0.000576 Coenzyme A [cytosol] + 0.000223 10-Formyltetrahydrofolate [cytosol] + 0.000223 2-Octaprenyl-6-hydroxyphenol [cytosol] + 2.6e-05 [2Fe-2S] iron-sulfur cluster [cytosol] + 0.000223 5,10-Methylenetetrahydrofolate [cytosol] + 0.001831 Nicotinamide adenine dinucleotide [cytosol] + 5.5e-05 Undecaprenyl diphosphate [cytosol] + 0.000223 5,6,7,8-Tetrahydrofolate [cytosol] + 0.215792 L-Serine [cytosol] => 53.95 H+ [cytosol] + 53.95 ADP [cytosol] + 53.9457 Phosphate [cytosol] + 0.773903 Diphosphate [cytosol]